Glycine, serine and threonine metabolism in Geobacter sulfurreducens (strain DL-1 / KN400)
Subsystem of Path2Models BMID000000142315, a genome-scale metabolic model of Geobacter sulfurreducens (strain DL-1 / KN400). It holds 20 reactions and 24 genes.
The model assigns no subsystems; reactions are grouped by the KEGG pathway of their KEGG reaction, so a group may be only a fragment of its pathway. Arrows are two-way because the pipeline did not curate directions.

1. 3-Phospho-D-glycerate:NAD+ 2-oxidoreductase (MNXR4184_i), EC 1.1.1.95
   H(+) + NADH(2-) + 3-phospho-hydroxypyruvate ⇌ 3-phospho-D-glycerate + NAD(+)  (intracellular)
   Genes: KN400_1172
   KEGG R01513

2. 2-Phospho-D-glycerate 2,3-phosphomutase (MNXR4195_i), EC 5.4.2.1, 5.4.2.4
   3-phospho-D-glycerate ⇌ 2-phospho-D-glycerate  (intracellular)
   Genes: KN400_1634 or KN400_1841 or KN400_3144
   KEGG R01518

3. L-Homoserine:NAD+ oxidoreductase (MNXR3044_i), EC 1.1.1.3
   H(+) + NADH(2-) + L-aspartate 4-semialdehyde ⇌ L-homoserine zwitterion + NAD(+)  (intracellular)
   Genes: KN400_1715
   KEGG R01773

4. L-homoserine:NADP+ oxidoreductase (MNXR3045_i), EC 1.1.1.3
   H(+) + L-aspartate 4-semialdehyde + NADPH ⇌ L-homoserine zwitterion + NADP(+)  (intracellular)
   Genes: KN400_1715
   KEGG R01775

5. L-Aspartate-4-semialdehyde:NADP+ oxidoreductase (phosphorylating) (MNXR832_i), EC 1.2.1.11
   H(+) + 4-phosphonato-L-aspartic acid(2-) + NADPH ⇌ L-aspartate 4-semialdehyde + NADP(+) + phosphate  (intracellular)
   Genes: KN400_2821
   KEGG R02291

6. dihydrolipoylprotein:NAD+ oxidoreductase (MNXR2572_i), EC 1.8.1.4
   H(+) + NADH(2-) + lipoylprotein ⇌ dihydrolipoylprotein + NAD(+)  (intracellular)
   Genes: KN400_2394 or KN400_2535
   KEGG R03815

7. S-aminomethyldihydrolipoylprotein:(6S)-tetrahydrofolate aminomethyltransferase (ammonia-forming) (MNXR55550_i), EC 2.1.2.10
   NH4(+) + dihydrolipoylprotein + (6R)-5,10-methylenetetrahydrofolate ⇌ (6S)-5,6,7,8-tetrahydrofolate + S(8)-aminomethyldihydrolipoylprotein  (intracellular)
   Genes: KN400_0343 or KN400_1629
   KEGG R04125

8. glycine:lipoylprotein oxidoreductase (decarboxylating and acceptor-aminomethylating) (MNXR55549_i), EC 1.4.4.2
   CO(2) + S(8)-aminomethyldihydrolipoylprotein ⇌ glycine + lipoylprotein  (intracellular)
   Genes: KN400_0345 or KN400_0346
   KEGG R03425

9. L-Allothreonine acetaldehyde-lyase (MNXR5056_i), EC 4.1.2.48, 4.1.2.49, 4.1.2.5
   glycine + acetaldehyde ⇌ L-allothreonine zwitterion  (intracellular)
   Genes: KN400_3101 or KN400_3353
   KEGG R06171

10. 5,10-Methylenetetrahydrofolate:glycine hydroxymethyltransferase (MNXR2619_i), EC 2.1.2.1
   (6R)-5,10-methylenetetrahydrofolate + H2O + glycine ⇌ L-serine + (6S)-5,6,7,8-tetrahydrofolate  (intracellular)
   Genes: KN400_1629 or KN400_0343
   KEGG R00945

11. L-serine ammonia-lyase (MNXR4812_i), EC 4.2.1.13, 4.3.1.15, 4.3.1.17, 4.3.1.19
   NH4(+) + pyruvate ⇌ L-serine  (intracellular)
   Genes: KN400_0473
   KEGG R00220

12. CDP-diacylglycerol:L-serine 3-phosphatidyltransferase (MNXR58187_i), EC 2.7.8.8
   H(+) + CMP + 3-sn-phosphatidyl-L-serine ⇌ a CDP-diacylglycerol + L-serine  (intracellular)
   Genes: KN400_1933
   KEGG R01800

13. L-serine hydro-lyase [adding 1-C-(indol-3-yl)glycerol 3-phosphate; L-tryptophan and glyceraldehyde-3-phosphate-forming] (MNXR5139_i), EC 4.2.1.20
   H2O + D-glyceraldehyde 3-phosphate + L-tryptophan zwitterion ⇌ L-serine + (1S,2R)-1-C-(indol-3-yl)glycerol 3-phosphate(2-)  (intracellular)
   Genes: KN400_2313 or KN400_2317 or KN400_2321
   KEGG R02722

14. L-Serine:glyoxylate aminotransferase (MNXR5465_i), EC 2.6.1.45
   L-serine + glyoxylate ⇌ glycine + 3-hydroxypyruvate  (intracellular)
   Genes: KN400_1629
   KEGG R00588

15. L-threonine acetaldehyde-lyase (glycine-forming) (MNXR5055_i), EC 4.1.2.48, 4.1.2.5
   glycine + acetaldehyde ⇌ L-threonine zwitterion  (intracellular)
   Genes: KN400_3101 or KN400_3353
   KEGG R00751

16. L-threonine ammonia-lyase (2-oxobutanoate-forming) (MNXR5058_i), EC 4.3.1.19
   NH4(+) + 2-oxobutanoate ⇌ L-threonine zwitterion  (intracellular)
   Genes: KN400_0473
   KEGG R00996

17. O-phospho-L-homoserine phosphate-lyase (adding water;L-threonine-forming) (MNXR5064_i), EC 4.2.3.1, 4.2.99.2
   O-phosphonato-L-homoserine(2-) + H2O ⇌ L-threonine zwitterion + phosphate  (intracellular)
   Genes: KN400_1717
   KEGG R01466

18. Acetyl-CoA:glycine C-acetyltransferase (MNXR2743_i), EC 2.3.1.29, 2.3.1.37
   H(+) + CoA + L-2-amino-3-oxobutanoate ⇌ acetyl-CoA(4-) + glycine  (intracellular)
   Genes: KN400_2568
   KEGG R00371

19. ATP:L-aspartate 4-phosphotransferase (MNXR861_i), EC 2.7.2.4
   ATP + L-aspartate(1-) ⇌ 4-phosphonato-L-aspartic acid(2-) + ADP  (intracellular)
   Genes: KN400_1822
   KEGG R00480

20. Trimethylaminoacetate:L-homosysteine S-methyltransferase (MNXR949_i), EC 2.1.1.5
   homocysteine zwitterion + betaine ⇌ N,N-dimethylglycine zwitterion + L-methionine zwitterion  (intracellular)
   Genes: KN400_2864 or KN400_2916
   KEGG R02821

Genes: KN400_1634, KN400_1841, KN400_3144, KN400_1172, KN400_3101, KN400_3353, KN400_1822, KN400_1629, KN400_0343, KN400_0473, KN400_1717, KN400_2568, KN400_2821, KN400_0345, KN400_0346, KN400_1715, KN400_2394, KN400_2535, KN400_1933, KN400_2313, KN400_2317, KN400_2321, KN400_2864, KN400_2916